AGORA2 Streptococcus agalactiae BSU92: Miscellaneous
Organism: Streptococcus agalactiae BSU92
8 reactions and 12 genes.

- L-arginine + Glyceraldehyde 3-phosphate <=> proton + L-N2-(2-Carboxyethyl)arginine + hydrogenphosphate in the cytosol. D-Glyceraldehyde 3-phosphate phosphatase, encoded by SAG0108_RS115590 or SAG0108_RS115705 or murA or WP_001226242.1.
- Carbon dioxide + Water <=> proton + Bicarbonate in the cytosol. Carboxylic Acid Dissociation (EC 4.2.1.1), encoded by SAG0108_RS115060 or (WP_000214742.1 or QOR44_RS02155). MetaNetX MNXR2856.
- 2-Hydroxymethylnaphthalene + Nicotinamide adenine dinucleotide <=> 2-Naphthaldehyde + proton + Nicotinamide adenine dinucleotide - reduced in the cytosol. alcohol:NAD+ oxidoreductase, encoded by SAG0108_RS118505 or QOR44_RS07990 or SAG0108_RS119995 or SAG0108_RS118500.
- 1-Hydroxymethylnaphthalene + Nicotinamide adenine dinucleotide <=> 1-Naphthaldehyde + proton + Nicotinamide adenine dinucleotide - reduced in the cytosol. alcohol:NAD+ oxidoreductase, encoded by SAG0108_RS118505 or QOR44_RS07990 or SAG0108_RS118500 or SAG0108_RS119995.
- Primary alcohol + Nicotinamide adenine dinucleotide <=> Aldehyde + proton + Nicotinamide adenine dinucleotide - reduced in the cytosol. primary_alcohol:NAD+ oxidoreductase, encoded by SAG0108_RS118500 or SAG0108_RS119995 or QOR44_RS07990 or SAG0108_RS118505.
- Secondary alcohol + Nicotinamide adenine dinucleotide <=> proton + Ketone + Nicotinamide adenine dinucleotide - reduced in the cytosol. Secondary_alcohol:NAD+ oxidoreductase, encoded by QOR44_RS07990 or SAG0108_RS118505 or SAG0108_RS119995 or SAG0108_RS118500.
- D-tagatofuranose 6-phosphate(2-) + CTP <=> D-tagatofuranose 1,6-bisphosphate(4-) + CDP + proton in the cytosol. CTP:D-Tagatose 6-Phosphate 1-Phosphotransferase, encoded by SAG0108_RS114175. MetaNetX MNXR105355.
- D-tagatofuranose 6-phosphate(2-) + ITP(3-) <=> D-tagatofuranose 1,6-bisphosphate(4-) + proton + IDP(3-) in the cytosol. ITP:D-Tagatose 6-Phosphate 1-Phosphotransferase, encoded by SAG0108_RS114175. MetaNetX MNXR105356.

Genes: SAG0108_RS115590, SAG0108_RS115705, murA, WP_001226242.1, SAG0108_RS115060, WP_000214742.1, QOR44_RS02155, SAG0108_RS118505, QOR44_RS07990, SAG0108_RS119995, SAG0108_RS118500, SAG0108_RS114175